CHONDROITIN SULFATE DEGRADATION in an organism or community that the file does not name
Subsystem of reduced_model_S14 (LewisLabUCSD/iCHO3K), a genome-scale metabolic model of an organism or community that the file does not name. It holds 44 reactions and 13 genes.

reaction | equation | compartment | EC | gene rule | PMID
chondroitin sulfate A proteoglycan protease, lysosome (endosome) | h2o + chondroitin sulfate a (galnac4s-glca) proteoglycan → protein-linked serine residue (glycosaminoglycan attachment site) + chondroitin sulfate a (galnac4s-glca), free chain | lysosome | - | Hyal1 | -
Beta-N-Acetylhexosaminidase A, Lysosomal | 2 h2o + chondroitin sulfate a (galnac4s-glca), free chain → H+ + sulfate + n-acetyl-d-galactosamine + chondroitin sulfate a (galnac4s-glca), degradation product 2 | lysosome | - | Hexa or (Hexa and LOC100756663 and LOC100756951 and LOC100766960) | -
beta-glucuronidase, lysosomal | h2o + chondroitin sulfate a (galnac4s-glca), degradation product 2 → d-glucuronate + chondroitin sulfate a (galnac4s-glca), degradation product 3 | lysosome | - | Gusb | -
N-acetylgalactosamine-4-sulfatase, lysosomal | h2o + chondroitin sulfate a (galnac4s-glca), degradation product 3 ⇌ H+ + sulfate + chondroitin sulfate a (galnac4s-glca), degradation product 4 | lysosome | - | Arsb | -
beta-N-acetylhexosaminidase, lysosomal | h2o + chondroitin sulfate a (galnac4s-glca), degradation product 4 → n-acetyl-d-galactosamine + chondroitin sulfate a (galnac4s-glca), degradation product 5 | lysosome | - | Hexa or (Hexa and LOC100756663 and LOC100756951 and LOC100766960) | -
degradation of proteoglycan linkage region, lysosomal | 4 h2o + chondroitin sulfate a (galnac4s-glca), degradation product 5 → H+ + 2 d-galactose + d-glucuronate + sulfate + aldehydo-d-xylose | lysosome | - | - | -
N-acetylgalactosamine-4-sulfatase, lysosomal | h2o + chondroitin sulfate a (galnac4s-glca), free chain ⇌ H+ + sulfate + chondroitin sulfate a (galnac4s-glca), degradation product 1 | lysosome | - | Arsb | -
beta-N-acetylhexosaminidase, lysosomal | h2o + chondroitin sulfate a (galnac4s-glca), degradation product 1 → n-acetyl-d-galactosamine + chondroitin sulfate a (galnac4s-glca), degradation product 2 | lysosome | - | Hexa or (Hexa and LOC100756663 and LOC100756951 and LOC100766960) | -
N-acetylgalactosamine-4-sulfatase, lysosomal | h2o + chondroitin sulfate b / dermatan sulfate (idoa2s-galnac4s), free chain ⇌ H+ + sulfate + chondroitin sulfate b / dermatan sulfate (idoa2s-galnac4s), degradation product 1 | lysosome | - | Arsb | -
beta-N-acetylhexosaminidase, lysosomal | h2o + chondroitin sulfate b / dermatan sulfate (idoa2s-galnac4s), degradation product 1 → n-acetyl-d-galactosamine + chondroitin sulfate b / dermatan sulfate (idoa2s-galnac4s), degradation product 2 | lysosome | - | Hexa or (Hexa and LOC100756663 and LOC100756951 and LOC100766960) | -
iduronate-2-sulfatase, lysosomal | h2o + chondroitin sulfate b / dermatan sulfate (idoa2s-galnac4s), degradation product 2 → H+ + sulfate + chondroitin sulfate b / dermatan sulfate (idoa2s-galnac4s), degradation product 3 | lysosome | - | Ids | -
alpha-L-iduronidase, lysosomal | h2o + chondroitin sulfate b / dermatan sulfate (idoa2s-galnac4s), degradation product 3 → l-iduronate + chondroitin sulfate a (galnac4s-glca), degradation product 3 | lysosome | - | Idua | -
N-acetylgalactosamine-4-sulfatase, lysosomal | h2o + chondroitin sulfate e (galnac4,6dis-glca), free chain ⇌ H+ + sulfate + chondroitin sulfate e (galnac4,6dis-glca), degradation product 1 | lysosome | - | Arsb | -
N-acetylgalactosamine-6-sulfatase, lysosomal | h2o + chondroitin sulfate e (galnac4,6dis-glca), degradation product 1 ⇌ H+ + sulfate + chondroitin sulfate e (galnac4,6dis-glca), degradation product 2 | lysosome | - | Ctsa and Glb1 and Galns and Neu1 | -
beta-N-acetylhexosaminidase, lysosomal | h2o + chondroitin sulfate e (galnac4,6dis-glca), degradation product 2 → n-acetyl-d-galactosamine + chondroitin sulfate e (galnac4,6dis-glca), degradation product 3 | lysosome | - | Hexa or (Hexa and LOC100756663 and LOC100756951 and LOC100766960) | -
beta-glucuronidase, lysosomal | h2o + chondroitin sulfate e (galnac4,6dis-glca), degradation product 3 → d-glucuronate + chondroitin sulfate e (galnac4,6dis-glca), degradation product 4 | lysosome | - | Gusb | -
Beta-N-Acetylhexosaminidase A, Lysosomal | 3 h2o + chondroitin sulfate e (galnac4,6dis-glca), degradation product 4 → 2 H+ + 2 sulfate + n-acetyl-d-galactosamine + chondroitin sulfate e (galnac4,6dis-glca), degradation product 7 | lysosome | - | Hexa or (Hexa and LOC100756663 and LOC100756951 and LOC100766960) | -
degradation of proteoglycan linkage region, lysosomal | 5 h2o + chondroitin sulfate e (galnac4,6dis-glca), degradation product 7 → 2 H+ + 2 d-galactose + d-glucuronate + 2 sulfate + aldehydo-d-xylose | lysosome | - | - | -
N-acetylgalactosamine-4-sulfatase, lysosomal | h2o + chondroitin sulfate e (galnac4,6dis-glca), degradation product 4 ⇌ H+ + sulfate + chondroitin sulfate e (galnac4,6dis-glca), degradation product 5 | lysosome | - | Arsb | -
N-acetylgalactosamine-6-sulfatase, lysosomal | h2o + chondroitin sulfate e (galnac4,6dis-glca), degradation product 5 ⇌ H+ + sulfate + chondroitin sulfate e (galnac4,6dis-glca), degradation product 6 | lysosome | - | Ctsa and Glb1 and Galns and Neu1 | -
beta-N-acetylhexosaminidase, lysosomal | h2o + chondroitin sulfate e (galnac4,6dis-glca), degradation product 6 → n-acetyl-d-galactosamine + chondroitin sulfate e (galnac4,6dis-glca), degradation product 7 | lysosome | - | Hexa or (Hexa and LOC100756663 and LOC100756951 and LOC100766960) | -
N-acetylgalactosamine-6-sulfatase, lysosomal | h2o + chondroitin sulfate c (galnac6s-glca), free chain ⇌ H+ + sulfate + chondroitin sulfate c (galnac6s-glca), degradation product 1 | lysosome | - | Ctsa and Glb1 and Galns and Neu1 | -
beta-N-acetylhexosaminidase, lysosomal | h2o + chondroitin sulfate c (galnac6s-glca), degradation product 1 → n-acetyl-d-galactosamine + chondroitin sulfate c (galnac6s-glca), degradation product 2 | lysosome | - | Hexa or (Hexa and LOC100756663 and LOC100756951 and LOC100766960) | -
beta-glucuronidase, lysosomal | h2o + chondroitin sulfate c (galnac6s-glca), degradation product 2 → d-glucuronate + chondroitin sulfate c (galnac6s-glca), degradation product 3 | lysosome | - | Gusb | -
Beta-N-Acetylhexosaminidase A, Lysosomal | 2 h2o + chondroitin sulfate c (galnac6s-glca), degradation product 3 → H+ + sulfate + n-acetyl-d-galactosamine + chondroitin sulfate c (galnac6s-glca), degradation product 5 | lysosome | - | Hexa or (Hexa and LOC100756663 and LOC100756951 and LOC100766960) | -
degradation of proteoglycan linkage region, lysosomal | 4 h2o + chondroitin sulfate c (galnac6s-glca), degradation product 5 → H+ + 2 d-galactose + d-glucuronate + sulfate + aldehydo-d-xylose | lysosome | - | - | -
N-acetylgalactosamine-6-sulfatase, lysosomal | h2o + chondroitin sulfate c (galnac6s-glca), degradation product 3 ⇌ H+ + sulfate + chondroitin sulfate c (galnac6s-glca), degradation product 4 | lysosome | - | Ctsa and Glb1 and Galns and Neu1 | -
beta-N-acetylhexosaminidase, lysosomal | h2o + chondroitin sulfate c (galnac6s-glca), degradation product 4 → n-acetyl-d-galactosamine + chondroitin sulfate c (galnac6s-glca), degradation product 5 | lysosome | - | Hexa or (Hexa and LOC100756663 and LOC100756951 and LOC100766960) | -
N-acetylgalactosamine-6-sulfatase, lysosomal | h2o + chondroitin sulfate d (glcnac6s-glca2s), free chain ⇌ H+ + sulfate + chondroitin sulfate d (glcnac6s-glca2s), degradation product 1 | lysosome | - | Ctsa and Glb1 and Galns and Neu1 | -
beta-N-acetylhexosaminidase, lysosomal | h2o + chondroitin sulfate d (glcnac6s-glca2s), degradation product 1 → n-acetyl-d-galactosamine + chondroitin sulfate d (glcnac6s-glca2s), degradation product 2 | lysosome | - | Hexa or (Hexa and LOC100756663 and LOC100756951 and LOC100766960) | -
glucuronate-2-sulfatase, lysosomal | h2o + chondroitin sulfate d (glcnac6s-glca2s), degradation product 2 → H+ + sulfate + chondroitin sulfate d (glcnac6s-glca2s), degradation product 3 | lysosome | - | - | -
beta-glucuronidase, lysosomal | h2o + chondroitin sulfate d (glcnac6s-glca2s), degradation product 3 → d-glucuronate + chondroitin sulfate d (glcnac6s-glca2s), degradation product 4 | lysosome | - | Gusb | -
Beta-N-Acetylhexosaminidase A, Lysosomal | 2 h2o + chondroitin sulfate d (glcnac6s-glca2s), degradation product 4 → H+ + sulfate + n-acetyl-d-galactosamine + chondroitin sulfate d (glcnac6s-glca2s), degradation product 6 | lysosome | - | Hexa or (Hexa and LOC100756663 and LOC100756951 and LOC100766960) | -
glucuronate-2-sulfatase, lysosomal | h2o + chondroitin sulfate d (glcnac6s-glca2s), degradation product 6 → H+ + sulfate + chondroitin sulfate c (galnac6s-glca), degradation product 5 | lysosome | - | - | -
N-acetylgalactosamine-6-sulfatase, lysosomal | h2o + chondroitin sulfate d (glcnac6s-glca2s), degradation product 4 ⇌ H+ + sulfate + chondroitin sulfate d (glcnac6s-glca2s), degradation product 5 | lysosome | - | Ctsa and Glb1 and Galns and Neu1 | -
beta-N-acetylhexosaminidase, lysosomal | h2o + chondroitin sulfate d (glcnac6s-glca2s), degradation product 5 → n-acetyl-d-galactosamine + chondroitin sulfate d (glcnac6s-glca2s), degradation product 6 | lysosome | - | Hexa or (Hexa and LOC100756663 and LOC100756951 and LOC100766960) | -
chondroitin sulfate B proteoglycan protease, lysosome (endosome) | h2o + chondroitin sulfate b / dermatan sulfate (idoa2s-galnac4s) proteoglycan → protein-linked serine residue (glycosaminoglycan attachment site) + chondroitin sulfate b / dermatan sulfate (idoa2s-galnac4s), free chain | lysosome | - | Hyal1 | -
Beta-N-Acetylhexosaminidase A, Lysosomal | 2 h2o + chondroitin sulfate b / dermatan sulfate (idoa2s-galnac4s), free chain → H+ + sulfate + n-acetyl-d-galactosamine + chondroitin sulfate b / dermatan sulfate (idoa2s-galnac4s), degradation product 2 | lysosome | - | Hexa or (Hexa and LOC100756663 and LOC100756951 and LOC100766960) | -
chondroitin sulfate C proteoglycan protease, lysosome (endosome) | h2o + chondroitin sulfate c (galnac6s-glca) proteoglycan → protein-linked serine residue (glycosaminoglycan attachment site) + chondroitin sulfate c (galnac6s-glca), free chain | lysosome | - | Hyal1 | -
Beta-N-Acetylhexosaminidase A, Lysosomal | 2 h2o + chondroitin sulfate c (galnac6s-glca), free chain → H+ + sulfate + n-acetyl-d-galactosamine + chondroitin sulfate c (galnac6s-glca), degradation product 2 | lysosome | - | Hexa or (Hexa and LOC100756663 and LOC100756951 and LOC100766960) | -
chondroitin sulfate D proteoglycan protease, lysosome (endosome) | h2o + chondroitin sulfate d (glcnac6s-glca2s) proteoglycan → protein-linked serine residue (glycosaminoglycan attachment site) + chondroitin sulfate d (glcnac6s-glca2s), free chain | lysosome | - | Hyal1 | -
Beta-N-Acetylhexosaminidase A, Lysosomal | 2 h2o + chondroitin sulfate d (glcnac6s-glca2s), free chain → H+ + sulfate + n-acetyl-d-galactosamine + chondroitin sulfate d (glcnac6s-glca2s), degradation product 2 | lysosome | - | Hexa or (Hexa and LOC100756663 and LOC100756951 and LOC100766960) | -
chondroitin sulfate E proteoglycan protease, lysosome (endosome) | h2o + chondroitin sulfate e (galnac4,6dis-glca) proteoglycan → protein-linked serine residue (glycosaminoglycan attachment site) + chondroitin sulfate e (galnac4,6dis-glca), free chain | lysosome | - | Hyal1 | -
Beta-N-Acetylhexosaminidase A, Lysosomal | 3 h2o + chondroitin sulfate e (galnac4,6dis-glca), free chain → 2 H+ + 2 sulfate + n-acetyl-d-galactosamine + chondroitin sulfate e (galnac4,6dis-glca), degradation product 3 | lysosome | - | Hexa or (Hexa and LOC100756663 and LOC100756951 and LOC100766960) | -

Genes: Hyal1, Gusb, Idua, Hexa, LOC100756663, LOC100756951, LOC100766960, Ids, Arsb, Ctsa, Glb1, Galns, Neu1